One subsystem of agita_genomic (mishakula-group/Dechloromonas_agitata_GSM), a genome-scale metabolic model of an organism or community that the file does not name: 41 reactions and 8 genes.

reaction | equation | compartment | EC | gene rule | PMID
Acetate:CoA ligase (AMP-forming) | ATP-c0 + CoA-c0 + Acetate-c0 => PPi-c0 + H+-c0 + AMP-c0 + Acetyl-CoA-c0 | cytosol | 6.2.1.1 | NZ_KI912532_1_2342188_2344128 or NZ_KI912532_1_2902659_2904281 or NZ_KI912532_1_3363331_3361457 or NZ_KI912532_1_673582_671651 | -
2,5-dioxopentanoate:NADP+ 5-oxidoreductase | H2O-c0 + NADP-c0 + 2,5-Dioxopentanoate <=> 2 H+-c0 + 2-Oxoglutarate-c0 + NADPH-c0 | cytosol | 1.2.1.26 | NZ_KI912532_1_1338042_1336603 or NZ_KI912532_1_1972421_1970919 | -
ethanol:NAD+ oxidoreductase | NAD-c0 + Ethanol-c0 <=> H+-c0 + NADH-c0 + Acetaldehyde-c0 | cytosol | 1.1.1.1 | NZ_KI912532_1_1578478_1579611 | -
Acetaldehyde:NAD+ oxidoreductase | H2O-c0 + NAD-c0 + Acetaldehyde-c0 => 2 H+-c0 + NADH-c0 + Acetate-c0 | cytosol | 1.2.1.5 | NZ_KI912532_1_1338042_1336603 or NZ_KI912532_1_1972421_1970919 | -
ATP:acetate adenylyltransferase | ATP-c0 + Acetate-c0 => PPi-c0 + Acetyl adenylate-c0 | cytosol | 6.2.1.1 | NZ_KI912532_1_2342188_2344128 or NZ_KI912532_1_2902659_2904281 or NZ_KI912532_1_3363331_3361457 or NZ_KI912532_1_673582_671651 | -
acetyl adenylate:CoA acetyltransferase | CoA-c0 + Acetyl adenylate-c0 => H+-c0 + AMP-c0 + Acetyl-CoA-c0 | cytosol | 6.2.1.1 | NZ_KI912532_1_2342188_2344128 or NZ_KI912532_1_2902659_2904281 or NZ_KI912532_1_3363331_3361457 or NZ_KI912532_1_673582_671651 | -
3-aminopropanal:NAD+ oxidoreductase | 2 H+-c0 + NADH-c0 + beta-Alanine-c0 <=> H2O-c0 + NAD-c0 + 3-Aminopropanal-c0 | cytosol | 1.2.1.5 | NZ_KI912532_1_1338042_1336603 or NZ_KI912532_1_1972421_1970919 | -
D-Glyceraldehyde:NAD+ oxidoreductase | H2O-c0 + NAD-c0 + D-Glyceraldehyde-c0 => 2 H+-c0 + NADH-c0 + Glycerate-c0 | cytosol | 1.2.1.3, 1.1.1.70 | NZ_KI912532_1_1338042_1336603 or NZ_KI912532_1_1972421_1970919 | -
retinol:NAD+ oxidoreductase | NAD-c0 + Retinol-c0 <=> H+-c0 + NADH-c0 + Retinal-c0 | cytosol | 1.1.1.1 | NZ_KI912532_1_1578478_1579611 | -
Propane-1,3-diol:NAD+ 1-oxidoreductase | H+-c0 + NADH-c0 + Propanal-c0 <=> NAD-c0 + Optal-c0 | cytosol | 1.1.1.202 | NZ_KI912532_1_1578478_1579611 | -
Glycerol:NAD+ oxidoreductase | NAD-c0 + Glycerol-c0 => H+-c0 + NADH-c0 + D-Glyceraldehyde-c0 | cytosol | 1.1.1.21, 1.1.1.139 | NZ_KI912532_1_1578478_1579611 or NZ_KI912532_1_2258826_2259962 | - Closed in the default model.
Phenylethylalcohol:NAD+ oxidoreductase | NAD-c0 + 2-phenylethanol-c0 <=> H+-c0 + NADH-c0 + alpha-Tolualdehyde-c0 | cytosol | 1.1.1.1 | NZ_KI912532_1_1578478_1579611 | -
2-Propyn-1-al:NAD+ oxidoreductase | H2O-c0 + NAD-c0 + 2-Propyn-1-al <=> 2 H+-c0 + NADH-c0 + Propynoate | cytosol | 1.2.1.3, 1.1.1.70 | NZ_KI912532_1_1338042_1336603 or NZ_KI912532_1_1972421_1970919 | -
4-Trimethylammoniobutanal:NAD+ 1-oxidoreductase | H2O-c0 + NAD-c0 + 4-Trimethylammoniobutanal <=> 2 H+-c0 + NADH-c0 + gamma-butyrobetaine-c0 | cytosol | 1.2.1.47 | NZ_KI912532_1_1338042_1336603 or NZ_KI912532_1_1972421_1970919 | -
3,4-Dihydroxyphenylacetaldehyde:NAD+ oxidoreductase | H2O-c0 + NAD-c0 + Protocatechuatealdehyde-c0 <=> 2 H+-c0 + NADH-c0 + Homoprotocatechuate-c0 | cytosol | 1.2.1.29 | NZ_KI912532_1_1338042_1336603 or NZ_KI912532_1_1972421_1970919 | -
(S)-Methylmalonate semialdehyde:NAD+ oxidoreductase | H2O-c0 + NAD-c0 + 3-Oxo-2-methylpropanoate-c0 <=> 2 H+-c0 + NADH-c0 + Methylmalonate-c0 | cytosol | 1.2.1.3, 1.1.1.70 | NZ_KI912532_1_1338042_1336603 or NZ_KI912532_1_1972421_1970919 | -
Imidazole acetaldehyde:NAD+ oxidoreductase | H2O-c0 + NAD-c0 + Imidazole acetaldehyde-c0 <=> 2 H+-c0 + NADH-c0 + 4-Imidazoleacetate-c0 | cytosol | 1.2.1.3, 1.1.1.70 | NZ_KI912532_1_1338042_1336603 or NZ_KI912532_1_1972421_1970919 | -
4-Hydroxyphenylethanol:NAD+ oxidoreductase | NAD-c0 + Tyrosol <=> H+-c0 + NADH-c0 + 4-Hydroxyphenylacetaldehyde-c0 | cytosol | 1.1.1.1 | NZ_KI912532_1_1578478_1579611 | -
3alpha,7alpha-Dihydroxy-5beta-cholestan-26-al:NAD+ oxidoreductase | H2O-c0 + NAD-c0 + 3alpha,7alpha-Dihydroxy-5beta-cholestan-26-al <=> 2 H+-c0 + NADH-c0 + 3alpha,7alpha-Dihydroxy-5beta-cholestanate | cytosol | 1.2.1.3, 1.1.1.70 | NZ_KI912532_1_1338042_1336603 or NZ_KI912532_1_1972421_1970919 | -
rxn03282 | NAD-c0 + 5beta-Cholestane-3alpha,7alpha,26-triol <=> H+-c0 + NADH-c0 + 3alpha,7alpha-Dihydroxy-5beta-cholestan-26-al | cytosol | 1.1.1.1 | NZ_KI912532_1_1578478_1579611 | -
3,4-dihydroxyphenylethyleneglycol:NAD+ oxidoreductase | NAD-c0 + 3,4-Dihydroxyphenylethyleneglycol-c0 <=> H+-c0 + NADH-c0 + 3,4-Dihydroxymandelaldehyde-c0 | cytosol | 1.1.1.1 | NZ_KI912532_1_1578478_1579611 | -
3,4-Dihydroxymandelaldehyde:NAD+ oxidoreductase | H2O-c0 + NAD-c0 + 3,4-Dihydroxymandelaldehyde-c0 <=> 2 H+-c0 + NADH-c0 + Dihydroxymandelic acid | cytosol | 1.2.1.5 | NZ_KI912532_1_1338042_1336603 or NZ_KI912532_1_1972421_1970919 | -
3-Methoxy-4-hydroxyphenylglycolaldehyde:NAD+ oxidoreductase | H2O-c0 + NAD-c0 + 3-Methoxy-4-hydroxyphenylglycolaldehyde <=> 2 H+-c0 + NADH-c0 + Vanillylmandelic acid | cytosol | 1.2.1.5 | NZ_KI912532_1_1338042_1336603 or NZ_KI912532_1_1972421_1970919 | -
5-Hydroxyindoleacetaldehyde:NAD+ oxidoreductase | H2O-c0 + NAD-c0 + 5-Hydroxyindoleacetaldehyde-c0 <=> 2 H+-c0 + NADH-c0 + 5-Hydroxyindoleacetate | cytosol | 1.2.1.3, 1.1.1.70 | NZ_KI912532_1_1338042_1336603 or NZ_KI912532_1_1972421_1970919 | -
N4-Acetylaminobutanal:NAD+ oxidoreductase | H2O-c0 + NAD-c0 + N4-Acetylaminobutanal-c0 <=> 2 H+-c0 + NADH-c0 + 4-Acetamidobutanoate-c0 | cytosol | 1.2.1.3, 1.1.1.70 | NZ_KI912532_1_1338042_1336603 or NZ_KI912532_1_1972421_1970919 | -
Chloroacetaldehyde:NAD+ oxidoreductase | H2O-c0 + NAD-c0 + 2-Chloroethanal <=> 2 H+-c0 + NADH-c0 + Chloroacetic acid | cytosol | 1.2.1.3, 1.1.1.70 | NZ_KI912532_1_1338042_1336603 or NZ_KI912532_1_1972421_1970919 | -
3-Methylbutanol:NAD(P) oxidoreductase | NAD-c0 + Isoamyl alcohol-c0 <=> H+-c0 + NADH-c0 + 3-Methylbutanal-c0 | cytosol | 1.1.1.1 | NZ_KI912532_1_1578478_1579611 | -
Aldehyde:NAD+ oxidoreductase | H2O-c0 + NAD-c0 + Perillaldehyde <=> 2 H+-c0 + NADH-c0 + Perillic acid | cytosol | 1.2.1.3, 1.1.1.70 | NZ_KI912532_1_1338042_1336603 or NZ_KI912532_1_1972421_1970919 | -
1-hydroxymethylnaphthalene:NAD+ oxidoreductase | NAD-c0 + 1-Naphthalenemethanol <=> H+-c0 + NADH-c0 + 1-Naphthaldehyde | cytosol | 1.1.1.1 | NZ_KI912532_1_1578478_1579611 | -
(2-naphthyl)methanol:NAD+ oxidoreductase | NAD-c0 + (2-Naphthyl)methanol <=> H+-c0 + NADH-c0 + 2-Naphthaldehyde | cytosol | 1.1.1.1 | NZ_KI912532_1_1578478_1579611 | -
1-octanal dehydrogenase (NAD+) | H2O-c0 + NAD-c0 + octanal-c0 <=> 2 H+-c0 + NADH-c0 + octanoate-c0 | cytosol | 1.2.1.3, 1.1.1.70 | NZ_KI912532_1_1338042_1336603 or NZ_KI912532_1_1972421_1970919 | -
alcophosphamide:NAD+ oxidoreductase | H+-c0 + NADH-c0 + Aldophosphamide <=> NAD-c0 + Alcophosphamide | cytosol | 1.1.1.1 | NZ_KI912532_1_1578478_1579611 | -
4-aminobutanal:NAD+ 1-oxidoreductase | H2O-c0 + NAD-c0 + 4-Aminobutanal-c0 => 2 H+-c0 + NADH-c0 + GABA-c0 | cytosol | 1.2.1.3, 1.1.1.70 | NZ_KI912532_1_1338042_1336603 or NZ_KI912532_1_1972421_1970919 | -
2-phenyl-1,3-propanediol monocarbamate:NAD+ oxidoreductase | NAD-c0 + 2-Phenyl-1,3-propanediol monocarbamate <=> H+-c0 + NADH-c0 + 3-Carbamoyl-2-phenylpropionaldehyde | cytosol | 1.1.1.1 | NZ_KI912532_1_1578478_1579611 | -
4-hydroxy-5-phenyltetrahydro-1,3-oxazin-2-one:NAD+ oxidoreductase | NAD-c0 + 4-Hydroxy-5-phenyltetrahydro-1,3-oxazin-2-one <=> H+-c0 + NADH-c0 + 5-Phenyl-1,3-oxazinane-2,4-dione | cytosol | 1.1.1.1 | NZ_KI912532_1_1578478_1579611 | -
trans-3-Chloro-2-propene-1-ol:NAD+ oxidoreductase | NAD-c0 + trans-3-Chloro-2-propene-1-ol <=> H+-c0 + NADH-c0 + 3-Chloroallyl aldehyde | cytosol | 1.1.1.1 | NZ_KI912532_1_1578478_1579611 | -
cis-3-Chloro-2-propene-1-ol:NAD+ oxidoreductase | NAD-c0 + cis-3-Chloro-2-propene-1-ol <=> H+-c0 + NADH-c0 + cis-3-Chloroallyl aldehyde | cytosol | 1.1.1.1 | NZ_KI912532_1_1578478_1579611 | -
fatty aldehyde dehydrogenase | H2O-c0 + NAD-c0 + octanal-c0 <=> 2 H+-c0 + NADH-c0 + octanoate-c0 | cytosol | 1.2.1.3, 1.1.1.70 | NZ_KI912532_1_1338042_1336603 or NZ_KI912532_1_1972421_1970919 | -
3-Butyn-1-al:NAD+ oxidoreductase | H2O-c0 + NAD-c0 + 3-Butyn-1-al <=> 2 H+-c0 + NADH-c0 + 3-Butynoate | cytosol | 1.2.1.3, 1.1.1.70 | NZ_KI912532_1_1338042_1336603 or NZ_KI912532_1_1972421_1970919 | -
Indole-3-acetaldehyde:NAD+ oxidoreductase | H2O-c0 + NAD-c0 + Indoleacetaldehyde-c0 => 2 H+-c0 + NADH-c0 + Indoleacetate-c0 | cytosol | 1.2.1.3, 1.1.1.70 | NZ_KI912532_1_1338042_1336603 or NZ_KI912532_1_1972421_1970919 | - Closed in the default model.
4-Aminobutyraldehyde:NAD+ oxidoreductase | H2O-c0 + NADP-c0 + 4-Aminobutanal-c0 => 2 H+-c0 + NADPH-c0 + GABA-c0 | cytosol | 1.2.1.3, 1.1.1.70 | NZ_KI912532_1_1338042_1336603 or NZ_KI912532_1_1972421_1970919 | -

Subsystem: ethanol degradation II